L-glutamate degradation IV in an organism or community that the file does not name
Subsystem of Mergem of draft translated to metanetx (mergem v1.1.0) (natJimenez/eukaryo_methods), a genome-scale metabolic model of an organism or community that the file does not name. It holds 3 reactions and 8 genes.
The model file names no subsystems; reactions are grouped by the subsystem or pathway that their identifiers have in BiGG, VMH, KEGG or MetaCyc, so a group may be only a fragment of its pathway.

1. 4-aminobutyrate aminotransferase
   4-aminobutanoate + 2-oxoglutarate ⇌ succinate semialdehyde + L-glutamate  (cytosol)
   Genes: gp_EGV__NINE____SIX____NINE____ZERO____ONE______FOUR____SIX______ONE__

2. succinate semialdehyde dehydrogenase (NAD+)
   succinate semialdehyde + H2O + NAD+ → NADH + 2 H+ + succinate  (cytosol)
   Genes: gp_EGV__NINE____SEVEN____SEVEN____THREE____NINE______FOUR____SIX______ONE__ or gp_EGV__NINE____FOUR____THREE____ONE____THREE______FOUR____SIX______ONE__

3. glutamate decarboxylase A
   H+ + L-glutamate → CO2 + 4-aminobutanoate  (cytosol)
   Genes: gp_EGV__NINE____FIVE____THREE____EIGHT____TWO______FOUR____SIX______ONE__ or gp_EGW__ONE____TWO____SIX____FOUR____ZERO______FOUR____SIX______ONE__ or gp_EGW__ONE____THREE____THREE____SIX____EIGHT______FOUR____SIX______ONE__ or gp_EGV__NINE____FIVE____SIX____SIX____ONE______FOUR____SIX______ONE__ or gp_EGV__NINE____FOUR____FOUR____SIX____FOUR______FOUR____SIX______ONE__

Genes: gp_EGV__NINE____SIX____NINE____ZERO____ONE______FOUR____SIX______ONE__, gp_EGV__NINE____FIVE____THREE____EIGHT____TWO______FOUR____SIX______ONE__, gp_EGW__ONE____TWO____SIX____FOUR____ZERO______FOUR____SIX______ONE__, gp_EGW__ONE____THREE____THREE____SIX____EIGHT______FOUR____SIX______ONE__, gp_EGV__NINE____FIVE____SIX____SIX____ONE______FOUR____SIX______ONE__, gp_EGV__NINE____FOUR____FOUR____SIX____FOUR______FOUR____SIX______ONE__, gp_EGV__NINE____SEVEN____SEVEN____THREE____NINE______FOUR____SIX______ONE__, gp_EGV__NINE____FOUR____THREE____ONE____THREE______FOUR____SIX______ONE__